Sulfur cycle - Brucella anthropi ATCC 49188
KEGG pathway oan01320
Organism: Brucella anthropi ATCC 49188 (Prokaryotes > Bacteria > Alphaproteobacteria > Brucella)
Projected from a reference pathway through KEGG orthologs, so not all of it need apply to this organism.
Class: Pathway map

Assimilatory sulfate reduction, sulfate => H2S (module M00176, partly present)
Step 1: Sulfate => Adenylyl sulfate. ATP + Sulfate <=> Diphosphate + Adenylyl sulfate (R00529, EC 2.7.7.4). Catalysed by bifunctional enzyme CysN/CysC: Oant_0201; sulfate adenylyltransferase subunit 2: Oant_0200.
Step 2: Adenylyl sulfate => 3'-Phosphoadenylyl sulfate. ATP + Adenylyl sulfate <=> ADP + 3'-Phosphoadenylyl sulfate (R00509, EC 2.7.1.25). Catalysed by bifunctional enzyme CysN/CysC: Oant_0201.
Step 3: 3'-Phosphoadenylyl sulfate => Sulfite. Thioredoxin + 3'-Phosphoadenylyl sulfate <=> Thioredoxin disulfide + Sulfite + Adenosine 3',5'-bisphosphate (R02021, EC 1.8.4.8). Catalysed by phosphoadenosine phosphosulfate reductase: Oant_0191.
Step 4: Sulfite => Hydrogen sulfide. Hydrogen sulfide + 3 NADP+ + 3 H2O <=> Sulfite + 3 NADPH + 3 H+ (R00858, EC 1.8.1.2). Catalysed by sulfite reductase (NADPH) hemoprotein beta-component: Oant_0190.

Further reactions
* Thiosulfate => Tetrathionate. 2 Thiosulfate + 2 Ferricytochrome c <=> Tetrathionate + 2 Ferrocytochrome c (R00029, EC 1.8.2.2). Catalysed by thiosulfate dehydrogenase: Oant_0690.
* Hydrogen sulfide => L-Cysteine. O-Acetyl-L-serine + Hydrogen sulfide <=> L-Cysteine + Acetate (R00897, EC 2.5.1.47). Catalysed by cysteine synthase: Oant_1015, Oant_2140.

Modules complete in this genome
* Cysteine biosynthesis, serine => cysteine (M00021)
